One subsystem of AGORA2 Klebsiella pneumoniae UHKPC26, a genome-scale metabolic model of Klebsiella pneumoniae UHKPC26, version 2.01: 10 reactions and 16 genes.
Reactions are grouped by the subsystem they have in other AGORA2 strains.

1. alpha-L-fucoside fucohydrolase
   alpha-L-Fucoside + Water ⇌ L-fucose + alcohol  (cytoplasm)
   Genes: WP_002888696.1

2. CMP-N-acetylneuraminate:alpha-N-acetylneuraminyl-2,3-beta-D-galactoside alpha-2,8-N-acetylneuraminyltransferase
   CMP-N-acetyl-beta-neuraminate(2-) + alpha-N-acetylneuraminosyl-(2->3)-beta-D-galactosyl-(1->4)-beta-D-glucosylceramide(1-) ⇌ CMP + GD3 + proton  (cytoplasm)
   Genes: HK34_RS07285 or WP_004144656.1

3. CMP-N-acetylneuraminate:alpha-N-acetylneuraminyl-2,3-beta-D-galactoside alpha-2,8-N-acetylneuraminyltransferase
   alpha-N-Acetylneuraminyl-2,3-beta-D-galactosyl-R + CMP-N-acetyl-beta-neuraminate(2-) ⇌ alpha-N-Acetylneuraminyl-2,8-alpha-N-acetylneuraminyl-2,3-beta-D- galactosyl-R + CMP + proton  (cytoplasm)
   Genes: WP_004144656.1 or HK34_RS07285

4. Acylneuraminyl hydrolase
   N-acetylneuraminate + GT1b ⇌ GQ1 + Water  (cytoplasm)
   Genes: HK34_RS09725 or HK34_RS19305 or WP_004151964.1 or WP_002912825.1 or HK34_RS20165

5. Acylneuraminyl hydrolase
   N-acetylneuraminate + D-galactosyl-N-acylsphingosine + proton ⇌ N-Acetylneuraminyl-Galactosylceramide + Water  (cytoplasm)
   Genes: HK34_RS09725 or HK34_RS19305 or WP_004151964.1 or WP_002912825.1 or HK34_RS20165

6. beta-D-mannoside mannohydrolase
   beta-D-Mannoside + Water ⇌ D-Mannose + ROH  (cytoplasm)
   Genes: HK34_RS15825

7. D-Glucoside glucohydrolase, EC 3.2.1.20, 3.2.1.22
   D-Glucoside + Water ⇌ D-glucose + ROH  (cytoplasm)
   Genes: HK34_RS15825

8. beta-L-galactose-1-phosphate phosphohydrolase
   D-galactopyranose 1-phosphate + Water ⇌ L-Galactose + hydrogenphosphate  (cytoplasm)
   Genes: WP_002911505.1

9. D-Galactosyl-N-acetyl-D-galactosaminyl-(N-acetylneuraminyl)-D- galactosyl-D-glucosylceramide galactohydrolase
   ganglioside GM1 + Water ⇌ N-Acetyl-D-galactosaminyl-1,4-beta-N-acetylneuraminyl-2,3-alpha-D- galactosyl-1,4-beta-D-glucosylceramide + D-Galactose  (cytoplasm)
   Genes: WP_002892001.1 or HK34_RS07575 or HK34_RS14525 or HK34_RS26640

10. UDP-alpha-D-galactose:D-galactosyl-(1->4)-beta-D-glucosyl-R 3-beta-galactosyltransferase
   D-Galactosyl-1,4-beta-D-glucosyl-R + UDP-D-galactose(2-) ⇌ D-Galactosyl-1,3-beta-D-galactosyl-1,4-beta-D-glucosyl-R + proton + UDP  (cytoplasm)
   Genes: WP_002889374.1 or HK34_RS11650

Genes: WP_002888696.1, HK34_RS07285, WP_004144656.1, HK34_RS09725, HK34_RS19305, WP_004151964.1, WP_002912825.1, HK34_RS20165, HK34_RS15825, WP_002911505.1, WP_002892001.1, HK34_RS07575, HK34_RS14525, HK34_RS26640, WP_002889374.1, HK34_RS11650

Subsystem: N-glycan degradation